Drug metabolism in Escherichia coli P0298942 3
Subsystem of AGORA2 Escherichia coli P0298942 3, a genome-scale metabolic model of Escherichia coli P0298942 3, version 2.01. It holds 188 reactions and 5 genes.

- 1-hydroxy S-ibuprofen-glucuronide + H2O -> 1-hydroxy S-ibuprofen + D-glucuronate + H+ in the cytosol. 1-hydroxy S-ibuprofen beta-glucuronidase, encoded by 1125639.3.1775_56.peg.
- 1-OH-midazolam-glucuronide + H2O -> 1-OH-midazolam + D-glucuronate in the cytosol. 1-OH-midazolam-glucuronide beta-glucuronidase, encoded by 1125639.3.1775_56.peg.
- 2-hydroxy-atorvastatin-acyl-glucuronide + H2O -> 2-hydroxy-atorvastatin-acid / ortho-hydroxy-atorvastatin acid + D-glucuronate + H+ in the cytosol. 2-hydroxy-atorvastatin-acyl-glucuronide beta-glucuronidase, encoded by 1125639.3.1775_56.peg.
- 2-hydroxy-atorvastatin-lactone-glucuronide + H2O -> 2-hydroxy-atorvastatin-lactone / ortho-hydroxy-atorvastatin lactone + D-glucuronate in the cytosol. 2-hydroxy-atorvastatin-lactone-glucuronide beta-glucuronidase, encoded by 1125639.3.1775_56.peg.
- 2-hydroxy S-ibuprofen-glucuronide + H2O -> 2-hydroxy-S-ibuprofen + D-glucuronate + H+ in the cytosol. 2-hydroxy-S-ibuprofen beta-glucuronidase, encoded by 1125639.3.1775_56.peg.
- 2-Hydroxy Carbamazepine Glucuronide + H2O -> 2-Hydroxycarbamazepine + D-glucuronate in the cytosol. 2-Hydroxy Carbamazepine Glucuronide beta-glucuronidase, encoded by 1125639.3.1775_56.peg.
- 2-Hydroxymetronidazole Glucuronide + H2O -> 2-Hydroxymetronidazole + D-glucuronate in the cytosol. 2-Hydroxymetronidazole Glucuronide beta-glucuronidase, encoded by 1125639.3.1775_56.peg.
- 3-hydroxy S-ibuprofen-glucuronide + H2O -> 3-hydroxy S-ibuprofen + D-glucuronate + H+ in the cytosol. 3-hydroxy S-ibuprofen beta-glucuronidase, encoded by 1125639.3.1775_56.peg.
- 3-Hydroxy Carbamazepine Glucuronide + H2O -> 3-Hydroxycarbamazepine + D-glucuronate in the cytosol. 3-Hydroxy Carbamazepine Glucuronide beta-glucuronidase, encoded by 1125639.3.1775_56.peg.
- 3-Hydroxydesloratadine Glucuronide + H2O -> 3-Hydroxydesloratadine + D-glucuronate in the cytosol. 3-Hydroxydesloratadine Glucuronide beta-glucuronidase, encoded by 1125639.3.1775_56.peg.
- 3-Hydroxy N-Desethylamiodarone Glucuronide (3-Hydroxy_MDEA_Glc) (M15) + H2O -> 3-Hydroxy N-Desethylamiodarone (3-Hydroxy_MDEA) (M8) + D-glucuronate in the cytosol. 3-Hydroxy N-Desethylamiodarone Glucuronide (3-Hydroxy_MDEA_Glc) (M15) beta-glucuronidase, encoded by 1125639.3.1775_56.peg.
- 3-Hydroxymorphinan O-Glucuronide + H2O -> 3-Hydroxymorphinan + D-glucuronate in the cytosol. 3-Hydroxymorphinan O-Glucuronide beta-glucuronidase, encoded by 1125639.3.1775_56.peg.
- 4-Dehydroxytempol 1-O-Glucuronide + H2O -> 4-Dehydroxytempol + D-glucuronate + H+ in the cytosol. 4-Dehydroxytempol 1-O-Glucuronide beta-glucuronidase, encoded by 1125639.3.1775_56.peg.
- 4-OH-midazolam-glucuronide + H2O -> 4-OH-midazolam + D-glucuronate in the cytosol. 4-OH-midazolam-glucuronide beta-glucuronidase, encoded by 1125639.3.1775_56.peg.
- 4-Hydroxydiclofenac Glucuronide + H2O -> 4-Hydroxydiclofenac + D-glucuronate + H+ in the cytosol. 4-Hydroxydiclofenac Glucuronide beta-glucuronidase, encoded by 1125639.3.1775_56.peg.
- 4-Hydroxybenzyl Ketoprofen Glucuronide + H2O -> 4-Hydroxybenzyl Ketoprofen + D-glucuronate + H+ in the cytosol. 4-Hydroxybenzyl Ketoprofen Glucuronide beta-glucuronidase, encoded by 1125639.3.1775_56.peg.
- 4-Hydroxy Levamisole Glucuronide + H2O -> 4-Hydroxy Levamisole (M1) + D-glucuronate in the cytosol. 4-Hydroxy Levamisole Glucuronide beta-glucuronidase, encoded by 1125639.3.1775_56.peg.
- 4-Hydroxymethamphetamine Glucuronide + H2O -> 4-Hydroxymethamphetamine + D-glucuronate + H+ in the cytosol. 4-Hydroxymethamphetamine Glucuronide beta-glucuronidase, encoded by 1125639.3.1775_56.peg.
- 4-Hydroxypropranolol Glucuronide + H2O -> 4-Hydroxypropanolol + D-glucuronate in the cytosol. 4-Hydroxypropranolol Glucuronide beta-glucuronidase, encoded by 1125639.3.1775_56.peg.
- 4-Hydroxy Triazolam Glucuronide + H2O -> 4-Hydroxytriazolam + D-glucuronate in the cytosol. 4-Hydroxy Triazolam Glucuronide beta-glucuronidase, encoded by 1125639.3.1775_56.peg.
- 4-Hydroxyvoriconazole Glucuronide + H2O -> 4-Hydroxyvoriconazole + D-glucuronate + H+ in the cytosol. 4-Hydroxyvoriconazole Glucuronide beta-glucuronidase, encoded by 1125639.3.1775_56.peg.
- 5,6-Dihydro-5-fluorouracil + NADP+ <-> 5-Fluorouracil + H+ + NADPH in the cytosol. Dihydrouracil Dehydrogenase (NADP) (5,6-dihydro-fluorouracil), encoded by 1125639.3.2380_36.peg.
- 5-hydroxy-fluvastatin-glucuronide + H2O -> 5-hydroxy-fluvastatin + D-glucuronate in the cytosol. 5-hydroxy-fluvastatin-glucuronide beta-glucuronidase, encoded by 1125639.3.1775_56.peg.
- 5-Hydroxy-Sulfapyridine-O-Glucuronide + H2O -> 5-Hydroxy-Sulfapyridine + D-glucuronate + H+ in the cytosol. 5-Hydroxy-Sulfapyridine-O-Glucuronide beta-glucuronidase, encoded by 1125639.3.1775_56.peg.
- 6-beta-OH-gliclazide-glucuronide + H2O -> 6-beta-OH-gliclazide + D-glucuronate in the cytosol. 6-beta-OH-gliclazide-glucuronide beta-glucuronidase, encoded by 1125639.3.1775_56.peg.
- 6-hydroxy-fluvastatin-glucuronide + H2O -> 6-hydroxy-fluvastatin + D-glucuronate in the cytosol. 6-hydroxy-fluvastatin-glucuronide beta-glucuronidase, encoded by 1125639.3.1775_56.peg.
- 7-beta-OH-gliclazide-glucuronide + H2O -> 7-beta-OH-gliclazide + D-glucuronate in the cytosol. 7-beta-OH-gliclazide beta-glucuronidase, encoded by 1125639.3.1775_56.peg.
- 7-hydroxy-Efavirenz Glucuronide + H2O -> 7-hydroxy-Efavirenz + D-glucuronate + H+ in the cytosol. 7-hydroxy-Efavirenz Glucuronide beta-glucuronidase, encoded by 1125639.3.1775_56.peg.
- 8,14-Dihydroxyefavirenz Glucuronide + H2O -> 8,14-Dihydroxyefavirenz + D-glucuronate + H+ in the cytosol. 8 14-Dihydroxyefavirenz Glucuronide beta-glucuronidase, encoded by 1125639.3.1775_56.peg.
- 8-hydroxy-Efavirenz Glucuronide + H2O -> 8-hydroxy-Efavirenz + D-glucuronate + H+ in the cytosol. 8-hydroxy-Efavirenz Glucuronide beta-glucuronidase, encoded by 1125639.3.1775_56.peg.
- 5-Aminosalicylic Acid (Mesalamine) + Acetyl-CoA -> N-Acetyl-5-Aminosalicylic Acid + CoA in the cytosol. 5-aminosalicylic acid acetylation, encoded by 1125639.3.1620_48.peg.
- Acetaminophen glucuronide + H2O -> acetaminophen/ paracetamol + D-glucuronate in the cytosol. Acetaminophen glucuronide beta-glucuronidase, encoded by 1125639.3.1775_56.peg.
- Acetaminophen Glucuronide + H2O -> acetaminophen/ paracetamol + D-glucuronate in the cytosol. Acetaminophen Glucuronide beta-glucuronidase, encoded by 1125639.3.1775_56.peg.
- Acetyl 4-Aminobenzoylglycine Glucuronide + H2O -> Acetyl 4-Aminobenzoylglycine + D-glucuronate in the cytosol. Acetyl 4-Aminobenzoylglycine Glucuronide beta-glucuronidase, encoded by 1125639.3.1775_56.peg.
- O2 [periplasm] + R788 (Fostamatinib) [periplasm] -> CO2 [periplasm] + H+ [cytosol] + phosphate [cytosol] + R406 [periplasm]. Glycerone Phosphate Phosphohydrolase (Fostamatinib), periplasmatic, no gene assigned.
- 4-Hydroxyalprazolam Glucuronide + H2O -> 4-Hydroxyalprazolam + D-glucuronate in the cytosol. 4-Hydroxyalprazolam Glucuronide beta-glucuronidase, encoded by 1125639.3.1775_56.peg.
- Alpha-Hydroxyalprazolam Glucuronide + H2O -> Alpha-Hydroxyalprazolam + D-glucuronate in the cytosol. Alpha-Hydroxyalprazolam Glucuronide beta-glucuronidase, encoded by 1125639.3.1775_56.peg.
- Desmethylalfentanil Glucuronide (AM14 Glucuronide) + H2O -> Desmethylalfentanil (AM14) + D-glucuronate + H+ in the cytosol. Desmethylalfentanil Glucuronide (AM14 Glucuronide) beta-glucuronidase, encoded by 1125639.3.1775_56.peg.
- AM1c-glucuronide (cyclosporine) + H2O -> AM1c (cyclosporine) + D-glucuronate in the cytosol. AM1c-glucuronide (cyclosporine) beta-glucuronidase, encoded by 1125639.3.1775_56.peg.
- N-(4-Hydroxyphenyl)Propanamide Glucuronide (AM5 Glucuronide) + H2O -> N-(4-Hydroxyphenyl)Propanamide (AM5) + D-glucuronate + H+ in the cytosol. N-(4-Hydroxyphenyl)Propanamide Glucuronide (AM5 Glucuronide) beta-glucuronidase, encoded by 1125639.3.1775_56.peg.
- Desmethylnoralfentanil Glucuronide (AM6 Glucuronide) + H2O -> Desmethylnoralfentanil (AM6) + D-glucuronate + H+ in the cytosol. Desmethylnoralfentanil Glucuronide (AM6 Glucuronide) beta-glucuronidase, encoded by 1125639.3.1775_56.peg.
- Carboxylamiodarone Glucuronide (M19) + H2O -> Carboxylamiodarone (M12) + D-glucuronate + H+ in the cytosol. Carboxylamiodarone Glucuronide (M19) beta-glucuronidase, encoded by 1125639.3.1775_56.peg.
- Amiodarone Glucuronide (M16) + H2O -> Amiodarone + D-glucuronate + H+ in the cytosol. Amiodarone Glucuronide (M16) beta-glucuronidase, encoded by 1125639.3.1775_56.peg.
- Amantadine M6 Glucuronide + H2O -> Oxidation Product Of M3 M6 + D-glucuronate in the cytosol. Amantadine M6 Glucuronide beta-glucuronidase, encoded by 1125639.3.1775_56.peg.
- 4-Aminobenzoylglycine Glucuronide + H2O -> 4-Aminobenzoylglycine + D-glucuronate in the cytosol. 4-Aminobenzoylglycine Glucuronide beta-glucuronidase, encoded by 1125639.3.1775_56.peg.
- atorvastatin-acyl-glucuronide / G2 -> atorvastatin-lactone + D-glucuronate in the cytosol. atorvastatin-acyl-glucuronide / G2 beta-glucuronidase, encoded by 1125639.3.1775_56.peg.
- atorvastatin-ether-glucuronide -G1 + 2 H2O -> atorvastatin-acid + 2 D-glucuronate in the cytosol. atorvastatin-ether-glucuronide -G1 beta-glucuronidase, encoded by 1125639.3.1775_56.peg.
- atorvastatin-lactone-ether-glucuronide / G3 + H2O -> atorvastatin-lactone + D-glucuronate in the cytosol. atorvastatin-lactone-ether-glucuronide / G3 beta-glucuronidase, encoded by 1125639.3.1775_56.peg.
- Bis-(P-Hydroxy-Phenyl)-Pyridyl-2-Methane Glucuronide + H2O -> (Bis-(P-Hydroxyphenyl)-Pyridyl-2-Methane + D-glucuronate + H+ in the cytosol. Bis-(P-Hydroxy-Phenyl)-Pyridyl-2-Methane Glucuronide beta-glucuronidase, encoded by 1125639.3.1775_56.peg.
- BILR M10 + H2O -> BILR 355 + D-glucuronate + H+ in the cytosol. BILR M10 beta-glucuronidase, encoded by 1125639.3.1775_56.peg.
- BILR M12 + H2O -> BILR M7 + D-glucuronate + H+ in the cytosol. BILR M12 beta-glucuronidase, encoded by 1125639.3.1775_56.peg.
- BILR M15 + H2O -> BILR M14 + D-glucuronate + H+ in the cytosol. BILR M15 beta-glucuronidase, encoded by 1125639.3.1775_56.peg.
- BILR M16 + H2O -> BILR 355 + D-glucuronate + H+ in the cytosol. BILR M16 beta-glucuronidase, encoded by 1125639.3.1775_56.peg.
- Bosentan Glucuronide + H2O -> Bosentan + D-glucuronate + H+ in the cytosol. Bosentan Glucuronide beta-glucuronidase, encoded by 1125639.3.1775_56.peg.
- Benzoic Acid Glucuronide + H2O -> benzoate + D-glucuronate + H+ in the cytosol. Benzoic Acid Glucuronide beta-glucuronidase, encoded by 1125639.3.1775_56.peg.
- Chloramphenicol [periplasm] + H+ [cytosol] + NADPH [cytosol] <-> H2O [cytosol] + NADP+ [cytosol] + Nitrosochloramphenicol [periplasm]. Chloramphenicol Microbiota nitroreduction, periplasmatic, no gene assigned.
- S-carboxy ibuprofen glucuronide + H2O -> S-carboxy ibuprofen + D-glucuronate + H+ in the cytosol. S-carboxy ibuprofen beta-glucuronidase, encoded by 1125639.3.1775_56.peg.
- Carbamazepine Glucuronide + H2O -> Carbamazepine + D-glucuronate in the cytosol. Carbamazepine Glucuronide beta-glucuronidase, encoded by 1125639.3.1775_56.peg.
- 4 H+ [cytosol] + 0.5 O2 [cytosol] + Ubiquinol-8 [cytosol] -> H2O [cytosol] + 4 H+ [periplasm] + Ubiquinone-8 [cytosol]. Cytochrome Cbb3 oxidase (Ubiquinol), periplasmatic, no gene assigned.
- CD6168 Glucuronide + H2O -> CD6168 + D-glucuronate + 2 H+ in the cytosol. CD6168 Glucuronide beta-glucuronidase, encoded by 1125639.3.1775_56.peg.
- Chloramphenicol 3-Glucuronide + H2O -> Chloramphenicol + D-glucuronate in the cytosol. Chloramphenicol 3-Glucuronide beta-glucuronidase, encoded by 1125639.3.1775_56.peg.
- Chloramphenicol + H+ + NADPH <-> H2O + NADP+ + Nitrosochloramphenicol in the cytosol. Chloramphenicol Microbiota nitroreduction, encoded by 1125639.3.601.peg.
- Carboxycelecoxib Glucuronide + H2O -> Carboxycelecoxib + D-glucuronate + H+ in the cytosol. Carboxycelecoxib Glucuronide beta-glucuronidase, encoded by 1125639.3.1775_56.peg.
- Celecoxib Glucuronide + H2O -> Celecoxib + D-glucuronate in the cytosol. Celecoxib Glucuronide beta-glucuronidase, encoded by 1125639.3.1775_56.peg.
- Clopidogrel Acyl-Beta-D-Glucuronide + H2O -> Clopidogrel Carboxylic Acid + D-glucuronate in the cytosol. Clopidogrel Acyl-Beta-D-Glucuronide beta-glucuronidase, encoded by 1125639.3.1775_56.peg.
- cerivastatin-M1-glucuronide + H2O -> cerivastatin-M1 + D-glucuronate in the cytosol. cerivastatin-M1-glucuronide beta-glucuronidase, encoded by 1125639.3.1775_56.peg.
- cerivastatin-M23-glucuronide + H2O -> cerivastatin-M23 + D-glucuronate in the cytosol. cerivastatin-M23-glucuronide beta-glucuronidase, encoded by 1125639.3.1775_56.peg.
- Clonazepam + 3 H+ + 3 NADPH <-> 7-Aminoclonazepam + 2 H2O + 3 NADP+ in the cytosol. Clonazepam Microbiota nitroreduction, encoded by 1125639.3.601.peg.
- Clonazepam [periplasm] + 3 H+ [cytosol] + 3 NADPH [cytosol] <-> 7-Aminoclonazepam [periplasm] + 2 H2O [cytosol] + 3 NADP+ [cytosol]. Clonazepam Microbiota nitroreduction, periplasmatic, no gene assigned.
- Deaminated Amiodarone Glucuronide (M14) + H2O -> Deaminated Amiodarone (M5) + D-glucuronate in the cytosol. Deaminated Amiodarone Glucuronide (M14) beta-glucuronidase, encoded by 1125639.3.1775_56.peg.
- Diclofenac Acyl Glucuronide + H2O -> Diclofenac + D-glucuronate + H+ in the cytosol. Diclofenac Acyl Glucuronide beta-glucuronidase, encoded by 1125639.3.1775_56.peg.
- Di-N-Desethylamiodarone Glucuronide Conjugate (DDEA_Glc) + H2O -> Di-N-Desethylamiodarone (DDEA) + D-glucuronate in the cytosol. Di-N-Desethylamiodarone Glucuronide Conjugate (DDEA_Glc) beta-glucuronidase, encoded by 1125639.3.1775_56.peg.
- Desmethylastemozole Glucuronide + H2O -> Desmethylastemizole + D-glucuronate in the cytosol. Desmethylastemozole Glucuronide beta-glucuronidase, encoded by 1125639.3.1775_56.peg.
- Digoxin 16-Glucuronide + H2O -> Digoxin + D-glucuronate + H+ in the cytosol. Digoxin 16-Glucuronide beta-glucuronidase, encoded by 1125639.3.1775_56.peg.
- Deleobuvir Glucuronide + H2O -> Deleobuvir + D-glucuronate + 2 H+ in the cytosol. Deleobuvir Glucuronide beta-glucuronidase, encoded by 1125639.3.1775_56.peg.
- Donepezil Metabolite M11 + H2O -> 6-O-Desmethyldonepezil + D-glucuronate in the cytosol. Donepezil Metabolite M11 beta-glucuronidase, encoded by 1125639.3.1775_56.peg.
- Donepezil Metabolite M12 + H2O -> 5-O-Desmethyl Donepezil + D-glucuronate in the cytosol. Donepezil Metabolite M12 beta-glucuronidase, encoded by 1125639.3.1775_56.peg.
- Donepezil Metabolite M13 + H2O -> Donepezil Metabolite M9 + D-glucuronate in the cytosol. Donepezil Metabolite M13 beta-glucuronidase, encoded by 1125639.3.1775_56.peg.
- Donepezil Metabolite M14 + H2O -> Donepezil Metabolite M9 + D-glucuronate in the cytosol. Donepezil Metabolite M14 beta-glucuronidase, encoded by 1125639.3.1775_56.peg.
- Etravarine Dihydroxylated Glucuronide + H2O -> Etravarine Dihydroxylated (M4, M5, M6) + D-glucuronate + H+ in the cytosol. Etravarine Dihydroxylated Glucuronide beta-glucuronidase, encoded by 1125639.3.1775_56.peg.
- Dihydroxyvoriconazole Glucuronide + H2O -> Dihydroxyvoriconazole + D-glucuronate + H+ in the cytosol. Dihydroxyvoriconazole Glucuronide beta-glucuronidase, encoded by 1125639.3.1775_56.peg.
- Dextrorphan O-Glucuronide + H2O -> Dextrorphan + D-glucuronate + H+ in the cytosol. Dextrorphan O-Glucuronide beta-glucuronidase, encoded by 1125639.3.1775_56.peg.
- Efavirenz Glucuronide + H2O -> Efavirenz + D-glucuronate + H+ in the cytosol. Efavirenz Glucuronide beta-glucuronidase, encoded by 1125639.3.1775_56.peg.
- Eltrombopag Glucuronide (M2) + H2O -> Eltrombopag + D-glucuronate + H+ in the cytosol. Eltrombopag Glucuronide (M2) beta-glucuronidase, encoded by 1125639.3.1775_56.peg.
- Eltrombopag M4 (Glucuronide Conjugate) + H2O -> D-glucuronate + H+ + Sb_Y (Intermediate Of M4) in the cytosol. Eltrombopag M4 (Glucuronide Conjugate) beta-glucuronidase, encoded by 1125639.3.1775_56.peg.
- 17beta-estradiol 3-glucosiduronic acid + H2O -> Estradiol c + D-glucuronate + H+ in the cytosol. Estradiol-17-glucuronide beta-glucuronidase, encoded by 1125639.3.1775_56.peg.
- 16-Glucuronide-estriol + H2O -> Estriol c + D-glucuronate + H+ in the cytosol. Estriol-16-glucuronide beta-glucuronidase, encoded by 1125639.3.1775_56.peg.
- estrone 3-glucosiduronic acid + H2O -> Estrone cytosol + D-glucuronate + H+ in the cytosol. Estrone-3-glucuronide beta-glucuronidase, encoded by 1125639.3.1775_56.peg.
- Ezetimibe Glucuronide + H2O -> Ezetimibe + D-glucuronate in the cytosol. Ezetimibe Glucuronide beta-glucuronidase, encoded by 1125639.3.1775_56.peg.
- 5-Fluorocytosine + H2O + H+ -> 5-Fluorouracil + Ammonium in the cytosol. Cytosine Deaminase (5-Fluorocytosine), encoded by 1125639.3.344.peg.
- 5-Fluorocytosine + H2O + H+ -> 5-Fluorouracil + Ammonium in the periplasm. Cytosine Deaminase (5-Fluorocytosine), periplasmatic, no gene assigned.
- fluvstatin-glucuronide + H2O -> fluvastatin + D-glucuronate in the cytosol. fluvstatin-glucuronide beta-glucuronidase, encoded by 1125639.3.1775_56.peg.
- des-isopropyl-dihydro-fluvastatin-tetranor-glucuronide + H2O -> des-isopropyl-dihydro-fluvastatin-tetranor + D-glucuronate in the cytosol. des-isopropyl-dihydro-fluvastatin-tetranor-glucuronide beta-glucuronidase, encoded by 1125639.3.1775_56.peg.
- Galantamine Glucuronide + H2O -> D-glucuronate + Galantamine in the cytosol. Galantamine Glucuronide beta-glucuronidase, encoded by 1125639.3.1775_56.peg.
- Gemfibrozil 1-O-Beta-Glucuronide + H2O -> D-glucuronate + Gemfibrozil + H+ in the cytosol. Gemfibrozil 1-O-Beta-Glucuronide beta-glucuronidase, encoded by 1125639.3.1775_56.peg.
- M3 Glucuronide + H2O -> D-glucuronate + Gemfibrozil M3 (Benzoic Acid Metabolite) + H+ in the cytosol. M3 Glucuronide beta-glucuronidase, encoded by 1125639.3.1775_56.peg.
- M2 Glucuronide + H2O -> D-glucuronate + Gemfibrozil M2 (Benzyl Alcohol Metabolite) + H+ in the cytosol. M2 Glucuronide beta-glucuronidase, encoded by 1125639.3.1775_56.peg.
- M1 Glucuronide + H2O -> D-glucuronate + Gemfibrozil M1 (4-Ring Hydroxylated Metabolite) + H+ in the cytosol. M1 Glucuronide beta-glucuronidase, encoded by 1125639.3.1775_56.peg.
- glucuronide-thiomethyl-acetaminophen conjugate + H2O -> D-glucuronate + thiomethyl-conjugate-acetaminophen in the cytosol. glucuronide-thiomethyl-acetaminophen conjugate beta-glucuronidase, encoded by 1125639.3.1775_56.peg.
- ATP [cytosol] + H2O [cytosol] + potassium [periplasm] -> ADP [cytosol] + H+ [periplasm] + potassium [cytosol] + phosphate [cytosol]. H+/K+ Gastric/Non-Gastric P-ATPase And ABC ATPase, periplasmatic (EC 3.6.3.10, 3.6.3.12), no gene assigned.
- H2O + Hesperetin 3,7-Diglucuronide -> D-glucuronate + Hesperetin 7-O-Glucuronide (Aglycone Of Hesperidin) in the cytosol. Hesperetin 3 7-Diglucuronide beta-glucuronidase, encoded by 1125639.3.1775_56.peg.
- H2O + Hesperetin 7-O-Glucuronide (Aglycone Of Hesperidin) -> D-glucuronate + Hesperetin in the cytosol. Hesperetin 7-O-Glucuronide (Aglycone Of Hesperidin) beta-glucuronidase, encoded by 1125639.3.1775_56.peg.
- H2O + Hesperetin 3,7-Diglucuronide -> D-glucuronate + Hesperetin 3-O-Glucuronide (Aglycone Of Hesperidin) in the cytosol. Hesperetin 3 7-Diglucuronide beta-glucuronidase, encoded by 1125639.3.1775_56.peg.
- H2O + Hesperetin 3-O-Glucuronide (Aglycone Of Hesperidin) -> D-glucuronate + Hesperetin in the cytosol. Hesperetin 3-O-Glucuronide (Aglycone Of Hesperidin) beta-glucuronidase, encoded by 1125639.3.1775_56.peg.
- H2O + Hesperetin 3-O-Glucuronide 7-Sulfate -> D-glucuronate + H+ + Hesperetin 7-O-Sulfate in the cytosol. Hesperetin 3-O-Glucuronide 7-Sulfate beta-glucuronidase, encoded by 1125639.3.1775_56.peg.
- H2O + Hesperetin 7-O-Glucuronide 3-Sulfate -> D-glucuronate + H+ + Hesperetin 3-O-Sulfate in the cytosol. Hesperetin 7-O-Glucuronide 3-Sulfate beta-glucuronidase, encoded by 1125639.3.1775_56.peg.
- H2O + ibuprofen acyl glucuronide -> D-glucuronate + H+ + ibuprofen-S in the cytosol. ibuprofen acyl glucuronide beta-glucuronidase, encoded by 1125639.3.1775_56.peg.
- H2O + Indomethacin Glucuronide -> D-glucuronate + H+ + Indomethacin in the cytosol. Indomethacin Glucuronide beta-glucuronidase, encoded by 1125639.3.1775_56.peg.
- H2O + Indanyl Glucuronide M1 -> D-glucuronate + H+ + Indinavir in the cytosol. Indanyl Glucuronide M1 beta-glucuronidase, encoded by 1125639.3.1775_56.peg.
- Acetyl-CoA + Isoniazid <-> N-Acetylisoniazid + CoA in the cytosol. 5-aminosalicylic acid acetylation, encoded by 1125639.3.1620_48.peg.
- H2O + Isosorbide 5-Mononitrate 2-Beta-D-Glucuronide -> D-glucuronate + Isosorbide 5-Mononitrate in the cytosol. Isosorbide 5-Mononitrate 2-Beta-D-Glucuronide beta-glucuronidase, encoded by 1125639.3.1775_56.peg.
- H2O + Ketoprofen Glucuronide -> D-glucuronate + H+ + Ketoprofen (2-(3-Benzoylphenyl)Propionic Acid) in the cytosol. Ketoprofen Glucuronide beta-glucuronidase, encoded by 1125639.3.1775_56.peg.
- H2O + Losartan-N1-glucuronide -> D-glucuronate + H+ + Losartan in the cytosol. Losartan-N1-glucuronide beta-glucuronidase, encoded by 1125639.3.1775_56.peg.
- H2O + Losartan-M4 (glucuronide derivative) -> D-glucuronate + H+ + Losartan-E3174/ losartan-M6 in the cytosol. Losartan-M4 (glucuronide derivative) beta-glucuronidase, encoded by 1125639.3.1775_56.peg.
- H2O + Losartan-N2-glucuronide / Losartan-M7 -> D-glucuronate + H+ + Losartan in the cytosol. Losartan-N2-glucuronide / Losartan-M7 beta-glucuronidase, encoded by 1125639.3.1775_56.peg.
- H2O + Midazolam-Glucuronide -> D-glucuronate + H+ + Midazolam in the cytosol. Midazolam-glucuronide beta-glucuronidase, encoded by 1125639.3.1775_56.peg.
- H2O + Midazolam Glucuronide -> D-glucuronate + Midazolam in the cytosol. Midazolam Glucuronide beta-glucuronidase, encoded by 1125639.3.1775_56.peg.
- H2O + Misonidazole Glucuronide -> D-glucuronate + Misonidazole in the cytosol. Misonidazole Glucuronide beta-glucuronidase, encoded by 1125639.3.1775_56.peg.
- H2O + Morphine 3-Glucuronide -> D-glucuronate + H+ + Morphine in the cytosol. Morphine 3-Glucuronide beta-glucuronidase, encoded by 1125639.3.1775_56.peg.
- H2O + Morphine 6-Glucuronide -> D-glucuronate + H+ + Morphine in the cytosol. Morphine 6-Glucuronide beta-glucuronidase, encoded by 1125639.3.1775_56.peg.
- H2O + Metronidazole Beta-D-Glucuronide -> D-glucuronate + Metronidazole in the cytosol. Metronidazole Beta-D-Glucuronide beta-glucuronidase, encoded by 1125639.3.1775_56.peg.
- H2O + Nisoldipine (M5) Glucuronide -> D-glucuronate + H+ + Nisoldipine (M5) in the cytosol. Nisoldipine (M5) Glucuronide beta-glucuronidase, encoded by 1125639.3.1775_56.peg.
- H2O + H+ + Norverapamil Glucuronide -> D-glucuronate + Norverapamil in the cytosol. Norverapamil Glucuronide beta-glucuronidase, encoded by 1125639.3.1775_56.peg.
- Norverapamil [cytosol] -> Norverapamil [periplasm]. beta-glucuronidase reaction product export Norverapamil, periplasmatic, no gene assigned.
- 3 H+ + 3 NADPH + Nitrazepam, Benzalin, Neozepam <-> 7-Amino Nitrozepam + 2 H2O + 3 NADP+ in the cytosol. Nitrazepam Microbiota nitroreduction, encoded by 1125639.3.601.peg.
- 3 H+ [periplasm] + 3 NADPH [cytosol] + Nitrazepam, Benzalin, Neozepam [periplasm] -> 7-Amino Nitrozepam [periplasm] + 2 H2O [periplasm] + 3 NADP+ [cytosol]. Nitrazepam Microbiota nitroreduction, irreversible, periplasmatic, no gene assigned.
- N-Hydroxylated Phenacetin Glucuronide + H2O -> N-Hydroxylated Phenacetin + D-glucuronate in the cytosol. N-Hydroxylated Phenacetin Glucuronide beta-glucuronidase, encoded by 1125639.3.1775_56.peg.
- H2O + O-Desmethylepigalantamine Glucuronide -> D-glucuronate + O-Desmethylepigalantamine in the cytosol. O-Desmethylepigalantamine Glucuronide beta-glucuronidase, encoded by 1125639.3.1775_56.peg.
- H2O + O-Desmethylgalantamine Glucuronide -> D-glucuronate + O-Desmethylgalantamine in the cytosol. O-Desmethylgalantamine Glucuronide beta-glucuronidase, encoded by 1125639.3.1775_56.peg.
- H2O + Etravarine Monohydroxylated Glucuronide (M7) -> D-glucuronate + H+ + Etravarine Monohydroxylated (M1, M2, M3) in the cytosol. Etravarine Monohydroxylated Glucuronide (M7) beta-glucuronidase, encoded by 1125639.3.1775_56.peg.
- H2O + Phenobarbital O-Glucuronide -> D-glucuronate + P-Hydroxyphenobarbital in the cytosol. Phenobarbital O-Glucuronide beta-glucuronidase, encoded by 1125639.3.1775_56.peg.
- H2O + 3-(3-Hydroxyphenyl)Propionate Glucuronide -> D-glucuronate + p-hydroxyphenylpropionic acid in the cytosol. 3-(3-Hydroxyphenyl)Propionate Glucuronide beta-glucuronidase, encoded by 1125639.3.1775_56.peg.
- H2O + Phenacetin Glucuronide -> N-Hydroxylated Phenacetin + D-glucuronate in the cytosol. Phenacetin Glucuronide beta-glucuronidase, encoded by 1125639.3.1775_56.peg.
- H2O + Probenecid Acyl Beta-D-Glucuronide -> D-glucuronate + H+ + Probenecid in the cytosol. Probenecid Acyl Beta-D-Glucuronide beta-glucuronidase, encoded by 1125639.3.1775_56.peg.
- H2O + Prontosil Glucuronide -> D-glucuronate + Prontosil in the cytosol. Prontosil Glucuronide beta-glucuronidase, encoded by 1125639.3.1775_56.peg.
- H2O + Propranolol Glucuronide -> D-glucuronate + Propranolol in the cytosol. Propranolol Glucuronide beta-glucuronidase, encoded by 1125639.3.1775_56.peg.
- H2O + Paroxetine Mii Glucuronide -> D-glucuronate + H+ + Paroxetine Mii in the cytosol. Paroxetine Mii Glucuronide beta-glucuronidase, encoded by 1125639.3.1775_56.peg.
- H2O + Paroxetine Mi Glucuronide -> D-glucuronate + H+ + Paroxetine Mi in the cytosol. Paroxetine Mi Glucuronide beta-glucuronidase, encoded by 1125639.3.1775_56.peg.
- 2 H2O + pitavastatin-glucuronide -> 2 D-glucuronate + 2 H+ + pitavastatin in the cytosol. pitavastatin-glucuronide beta-glucuronidase, encoded by 1125639.3.1775_56.peg.
- H2O + pravastatin glucuronide -> D-glucuronate + pravastatin in the cytosol. pravastatin glucuronide beta-glucuronidase, encoded by 1125639.3.1775_56.peg.
- H2O + Lactam N-Glucuronide Of R406 -> D-glucuronate + H+ + R406 in the cytosol. Lactam N-Glucuronide Of R406 beta-glucuronidase, encoded by 1125639.3.1775_56.peg.
- H2O + Glucuronide R529 -> D-glucuronate + H+ + R529 in the cytosol. Glucuronide R529 beta-glucuronidase, encoded by 1125639.3.1775_56.peg.
- H2O + regorafenib-N-ß-glucuronide -> D-glucuronate + H+ + Regorafenib in the cytosol. Regorafenib-glucuronide beta-glucuronidase, encoded by 1125639.3.1775_56.peg.
- H2O + Repaglinide Acyl-Beta-D-Glucuronide -> D-glucuronate + H+ + Repaglinide in the cytosol. Repaglinide Acyl-Beta-D-Glucuronide beta-glucuronidase, encoded by 1125639.3.1775_56.peg.
- H2O + SKF 104557 Carbamyl Glucuronide -> CO2 + D-glucuronate + H+ + SKF 104557 (N-Despropyl Ropinirole) in the cytosol. SKF 104557 Carbamyl Glucuronide beta-glucuronidase, encoded by 1125639.3.1775_56.peg.
- H2O + SKF 96990 Glucuronide -> D-glucuronate + SKF 96990 in the cytosol. SKF 96990 Glucuronide beta-glucuronidase, encoded by 1125639.3.1775_56.peg.
- H2O + SKF 89124 Glucuronide -> D-glucuronate + Hydroxy Ropinirole in the cytosol. SKF 89124 Glucuronide beta-glucuronidase, encoded by 1125639.3.1775_56.peg.
- 2 H2O + rosuvastatin-glucuronide -> 2 D-glucuronate + 2 H+ + rosuvastatin in the cytosol. rosuvastatin-glucuronide beta-glucuronidase, encoded by 1125639.3.1775_56.peg.
- R-6-Hydroxywarfarin Glucuronate + H2O -> R-6-Hydroxywarfarin + D-glucuronate + 2 H+ in the cytosol. R-6-Hydroxywarfarin Glucuronate beta-glucuronidase, encoded by 1125639.3.1775_56.peg.
- R-7-Hydroxy Warfarin Glucuronate + H2O -> R-7-Hydroxywarfarin + D-glucuronate + 2 H+ in the cytosol. R-7-Hydroxy Warfarin Glucuronate beta-glucuronidase, encoded by 1125639.3.1775_56.peg.
- R-8-Hydroxywarfarin Glucuronate + H2O -> R-8-Hydroxywarfarin + D-glucuronate + 2 H+ in the cytosol. R-8-Hydroxywarfarin Glucuronate beta-glucuronidase, encoded by 1125639.3.1775_56.peg.
- H2O + SCH 488128 -> Ezetimibe + D-glucuronate in the cytosol. SCH 488128 beta-glucuronidase, encoded by 1125639.3.1775_56.peg.
- H2O + SCH 57871 Glucuronide -> D-glucuronate + SCH 57871 in the cytosol. SCH 57871 Glucuronide beta-glucuronidase, encoded by 1125639.3.1775_56.peg.
- 2-Demethylmenaquinol 8 [cytosol] + selenate [periplasm] -> 2-Demethylmenaquinone 8 [cytosol] + H2O [periplasm] + selenite [periplasm]. Selenate reductase (2-demethylmenaquinone), periplasmatic, no gene assigned.
- Menaquinol 8 [cytosol] + selenate [periplasm] -> H2O [periplasm] + Menaquinone 8 [cytosol] + selenite [periplasm]. Selenate reductase (Menaquinol), periplasmatic, no gene assigned.
- H2O + Nw 1689 Acyl Glucuronide -> D-glucuronate + H+ + Nw 1689 (N-Dealkylated Safinamide) in the cytosol. Nw 1689 Acyl Glucuronide beta-glucuronidase, encoded by 1125639.3.1775_56.peg.
- H2O + Sulfathiazole Glucuronide -> D-glucuronate + Sulfathiazole in the cytosol. Sulfathiazole Glucuronide beta-glucuronidase, encoded by 1125639.3.1775_56.peg.
- H2O + simvastatin-acyl-glucuronide -> D-glucuronate + H+ + simvastatin dihydroxy acid form in the cytosol. simvastatin-acyl-glucuronide beta-glucuronidase, encoded by 1125639.3.1775_56.peg.
- H2O + 2-Sulfamoylacetylphenol Glucuronide -> D-glucuronate + H+ + 2-Sulfamoylacetylphenol in the cytosol. 2-Sulfamoylacetylphenol Glucuronide beta-glucuronidase, encoded by 1125639.3.1775_56.peg.
- H2O + SN38 glucuronide -> D-glucuronate + H+ + SN-38 in the cytosol. SN38 glucuronide beta-glucuronidase, encoded by 1125639.3.1775_56.peg.
- H2O + Sulfinpyrazone Glucuronide -> D-glucuronate + Sulfinpyrazone in the cytosol. Sulfinpyrazone Glucuronide beta-glucuronidase, encoded by 1125639.3.1775_56.peg.
- H2O + Sulfinpyrazone Sulfone Glucuronide -> D-glucuronate + Sulfinpyrazone Sulfone in the cytosol. Sulfinpyrazone Sulfone Glucuronide beta-glucuronidase, encoded by 1125639.3.1775_56.peg.
- H2O + Sitagliptin M3 (Ether Glucuronide Conjugate Of A Hydroxylated Derivative) -> D-glucuronate + Sitagliptin in the cytosol. Sitagliptin M3 (Ether Glucuronide Conjugate Of A Hydroxylated Derivative) beta-glucuronidase, encoded by 1125639.3.1775_56.peg.
- H2O + H+ + Sitagliptin M4 (N-Carbomyl Glucuronide Conjugate) -> CO2 + D-glucuronate + Sitagliptin in the cytosol. Sitagliptin M4 (N-Carbomyl Glucuronide Conjugate) beta-glucuronidase, encoded by 1125639.3.1775_56.peg.
- S-4-Hydroxywarfarin Glucuronate + H2O -> S-4-Hydroxywarfarin + D-glucuronate + 2 H+ in the cytosol. S-4-Hydroxywarfarin Glucuronate beta-glucuronidase, encoded by 1125639.3.1775_56.peg.
- S-6-Hydroxywarfarin Glucuronate + H2O -> S-6-Hydroxywarfarin + D-glucuronate + 2 H+ in the cytosol. S-6-Hydroxywarfarin Glucuronate beta-glucuronidase, encoded by 1125639.3.1775_56.peg.
- H2O + N-(2-Methyl-3-Chlorophenyl)-Anthranilic Acid -> D-glucuronate + H+ + Tolfenamic Acid in the cytosol. N-(2-Methyl-3-Chlorophenyl)-Anthranilic Acid beta-glucuronidase, encoded by 1125639.3.1775_56.peg.
- H2O + Troglitazone Glucuronide -> D-glucuronate + Troglitazone in the cytosol. Troglitazone Glucuronide beta-glucuronidase, encoded by 1125639.3.1775_56.peg.
- 2 H+ [periplasm] + NADH [cytosol] + NADP+ [cytosol] -> 2 H+ [cytosol] + NAD+ [cytosol] + NADPH [cytosol]. NAD(P) transhydrogenase, periplasmatic (EC 1.6.1.1), no gene assigned.
- H2O + N-(2-Hydroxymethyl-3-Chlorophenyl)-Anthranilic Acid -> D-glucuronate + H+ + Tolfenamic Acid 2 in the cytosol. N-(2-Hydroxymethyl-3-Chlorophenyl)-Anthranilic Acid beta-glucuronidase, encoded by 1125639.3.1775_56.peg.
- H2O + N-(2-Hydroxymethyl-3-Chloro-4-Hydroxyphenyl)-Anthranilic Acid -> D-glucuronate + H+ + Tolfenamic Acid 2A in the cytosol. N-(2-Hydroxymethyl-3-Chloro-4-Hydroxyphenyl)-Anthranilic Acid beta-glucuronidase, encoded by 1125639.3.1775_56.peg.
- H2O + N-(2-Formyl-3-Chlorophenyl) Anthranilic Acid -> D-glucuronate + H+ + Tolfenamic Acid 3 in the cytosol. N-(2-Formyl-3-Chlorophenyl) Anthranilic Acid beta-glucuronidase, encoded by 1125639.3.1775_56.peg.
- H2O + Tolfenamic Acid M4A -> D-glucuronate + H+ + Tolfenamic Acid 1A in the cytosol. Tolfenamic Acid M4A beta-glucuronidase, encoded by 1125639.3.1775_56.peg.
- H2O + N-(2-Methyl-3- Chloro-4-Hydroxyphenyl)-Anthranilic Acid -> D-glucuronate + H+ + Tolfenamic Acid 1A in the cytosol. N-(2-Methyl-3- Chloro-4-Hydroxyphenyl)-Anthranilic Acid beta-glucuronidase, encoded by 1125639.3.1775_56.peg.
- H2O + Tolfenamic Acid M5A -> D-glucuronate + Tolfenamic Acid 1B in the cytosol. Tolfenamic Acid M5A beta-glucuronidase, encoded by 1125639.3.1775_56.peg.
- H2O + Tolfenamic Acid M5B -> D-glucuronate + N-(2-Methyl-3-Chloro-5-Hydroxyphenyl)-Anthranilic Acid in the cytosol. Tolfenamic Acid M5B beta-glucuronidase, encoded by 1125639.3.1775_56.peg.
- H2O + N-(2-Methyl-3-Chloro-5-Hydroxyphenyl)-Anthranilic Acid -> D-glucuronate + H+ + Tolfenamic Acid 1B in the cytosol. N-(2-Methyl-3-Chloro-5-Hydroxyphenyl)-Anthranilic Acid beta-glucuronidase, encoded by 1125639.3.1775_56.peg.
- H2O + N-(2-Carboxy-3-Chlorophenyl)-Anthranilic Acid -> D-glucuronate + H+ + Tolfenamic Acid 4 in the cytosol. N-(2-Carboxy-3-Chlorophenyl)-Anthranilic Acid beta-glucuronidase, encoded by 1125639.3.1775_56.peg.
- H2O + N-(2-Methyl-3-Chloro-4-Metoxyphenyl)-Anthranilic Acid -> D-glucuronate + H+ + Tolfenamic Acid 1X in the cytosol. N-(2-Methyl-3-Chloro-4-Metoxyphenyl)-Anthranilic Acid beta-glucuronidase, encoded by 1125639.3.1775_56.peg.
- H2O + Telmisartan Glucuronide -> D-glucuronate + H+ + Telmisartan in the cytosol. Telmisartan Glucuronide beta-glucuronidase, encoded by 1125639.3.1775_56.peg.
- H2O + Tolcapone N-Acetyl Amino Glucuronide -> D-glucuronate + Tolcapone N-Acetyl Amino Metabolite in the cytosol. Tolcapone N-Acetyl Amino Glucuronide beta-glucuronidase, encoded by 1125639.3.1775_56.peg.
- H2O + Tolcapone Amine Glucuronide -> D-glucuronate + Tolcapone Amine Derivative in the cytosol. Tolcapone Amine Glucuronide beta-glucuronidase, encoded by 1125639.3.1775_56.peg.
- H2O + Tolcapone 3-Beta-D-Glucuronide -> D-glucuronate + Tolcapone in the cytosol. Tolcapone 3-Beta-D-Glucuronide beta-glucuronidase, encoded by 1125639.3.1775_56.peg.
- H2O + Tempol 1-O-Glucuronide And 4-O-Glucoside -> D-glucuronate + H+ + Tempol 4-O-Glucoside in the cytosol. Tempol 1-O-Glucuronide And 4-O-Glucoside beta-glucuronidase, encoded by 1125639.3.1775_56.peg.
- H2O + Tempol 4-O-Glucuronide -> D-glucuronate + H+ + Tempol Hydroxylamine in the cytosol. Tempol 4-O-Glucuronide beta-glucuronidase, encoded by 1125639.3.1775_56.peg.
- H2O + thiomethyl-sulphoxide-acetaminophen-glucuronide -> D-glucuronate + thiomethyl-sulphoxide-conjugate-acetaminophen in the cytosol. thiomethyl-sulphoxide-acetaminophen-glucuronide beta-glucuronidase, encoded by 1125639.3.1775_56.peg.
- 2 S-Adenosyl-L-homocysteine + Eltrombopag M3 (Glucuronide Conjugate) + 4 H+ + 2 NADH -> 2 S-Adenosyl-L-methionine + D-glucuronate + 2 NAD+ + Sb-611855 (Intermediate Of M3) in the cytosol. Eltrombopag M3 (Glucuronide Conjugate) beta-glucuronidase, encoded by 1125639.3.1775_56.peg.
- S-Adenosyl-L-methionine + glucuronide-conjugate of 3-methoxy-acetaminophen + H2O -> 3-methoxy-acetaminophen + S-Adenosyl-L-homocysteine + D-glucuronate + H+ in the cytosol. glucuronide-conjugate of 3-methoxy-acetaminophen beta-glucuronidase, encoded by 1125639.3.1775_56.peg.